Path2Models BMID000000141199: Isoquinoline alkaloid biosynthesis
Organism: Desulfurivibrio alkaliphilus (strain DSM 19089 / UNIQEM U267 / AHT2)
2 reactions and 3 genes.
The model assigns no subsystems; reactions are grouped by the KEGG pathway of their KEGG reaction, so a group may be only a fragment of its pathway. Arrows are two-way because the pipeline did not curate directions.

reaction | equation | compartment | EC | gene rule | PMID
L-tyrosine:2-oxoglutarate aminotransferase | 2-oxoglutarate + L-tyrosine zwitterion <-> 3-(4-hydroxyphenyl)pyruvate + L-glutamate | intracellular | 2.6.1.1, 2.6.1.5, 2.6.1.57, 2.6.1.9 | DaAHT2_0099 or DaAHT2_0356 or DaAHT2_2672 | -
L-Tyrosine:oxygen oxidoreductase (deaminating) | H(+) + H2O + dioxygen + L-tyrosine zwitterion <-> H(+) + NH4(+) + 3-(4-hydroxyphenyl)pyruvate + hydrogen peroxide | intracellular | 1.4.3.2 | DaAHT2_0099 or DaAHT2_0356 or DaAHT2_2672 | -

Genes: DaAHT2_0099, DaAHT2_0356, DaAHT2_2672